Cardiolipin Biosynthesis CL(10:0/i-15:0/i-15:0/21:0) (PW183239)

Organism: Homo sapiens
Category: Metabolic

Summary:
Cardiolipin (CL) is an important component of the inner mitochondrial membrane where it constitutes about 20% of the total lipid composition. It is essential for the optimal function of numerous enzymes that are involved in mitochondrial energy metabolism (Wikipedia). Cardiolipin biosynthesis occurs mainly in the mitochondria, but there also exists an alternative synthesis route for CDP-diacylglycerol that takes place in the endoplasmic reticulum. This second route may supplement this pathway. All membrane-localized enzymes are coloured dark green in the image. First, dihydroxyacetone phosphate (or glycerone phosphate) from glycolysis is used by the cytosolic enzyme glycerol-3-phosphate dehydrogenase [NAD(+)] to synthesize sn-glycerol 3-phosphate. Second, the mitochondrial outer membrane enzyme glycerol-3-phosphate acyltransferase esterifies an acyl-group to the sn-1 position of sn-glycerol 3-phosphate to form 1-acyl-sn-glycerol 3-phosphate (lysophosphatidic acid or LPA). Third, the enzyme 1-acyl-sn-glycerol-3-phosphate acyltransferase converts LPA into phosphatidic acid (PA or 1,2-diacyl-sn-glycerol 3-phosphate) by esterifying an acyl-group to the sn-2 position of the glycerol backbone. PA is then transferred to the inner mitochondrial membrane to continue cardiolipin synthesis. Fourth, magnesium-dependent phosphatidate cytidylyltransferase catalyzes the conversion of PA into CDP-diacylglycerol. Fifth, CDP-diacylglycerol--glycerol-3-phosphate 3-phosphatidyltransferase synthesizes phosphatidylglycerophosphate (PGP). Sixth, phosphatidylglycerophosphatase and protein-tyrosine phosphatase dephosphorylates PGP to form phosphatidylglycerol (PG). Last, cardiolipin synthase catalyzes the synthesis of cardiolipin by transferring a phosphatidyl group from a second CDP-diacylglycerol to PG. It requires a divalent metal cation cofactor.

Reactions among these elements:
1. Dihydroxyacetone phosphate + NADH => Glycerol 3-phosphate + NAD; catalysed by Glycerol-3-phosphate dehydrogenase [NAD(+)], cytoplasmic (GPD1)
2. Decanoyl-CoA + Glycerol 3-phosphate => Coenzyme A + LysoPA(10:0/0:0); catalysed by Glycerol-3-phosphate acyltransferase (GPAM), glycerol-3-phosphate acyltransferase
3. LysoPA(10:0/0:0) + Isopentadecanoyl-CoA => Coenzyme A + PA(10:0/i-15:0); catalysed by 1-Acyl-sn-glycerol-3-phosphate acyltransferase epsilon

Proteins:
Glycerol-3-phosphate dehydrogenase [NAD(+)], cytoplasmic (GPD1, P21695); 1-Acyl-sn-glycerol-3-phosphate acyltransferase epsilon (AGPAT5, Q9NUQ2); Phosphatidate cytidylyltransferase 2 (CDS2, O95674); CDP-diacylglycerol--glycerol-3-phosphate 3-phosphatidyltransferase, mitochondrial (PGS1, Q32NB8); Phosphatidylglycerophosphatase and protein-tyrosine phosphatase 1 (PTPMT1, Q8WUK0); Cardiolipin synthase (CRLS1, Q9UJA2); Glycerol-3-phosphate acyltransferase

Genes in the diagram:
GPAM

Metabolites:
Coenzyme A; Cytidine monophosphate; Cytidine triphosphate; Decanoyl-CoA; Dihydroxyacetone phosphate; Glycerol 3-phosphate; Hydrogen Ion; Isopentadecanoyl-CoA; LysoPA(10:0/0:0); NAD; NADH; PA(10:0/i-15:0); PG(16:0/16:0); Phosphate; Pyrophosphate; Water

References:
PMID 16678169, PMID 21173190, PMID 22409430, PMID 18238778, PMID 16460752